Chlorocyclohexane and chlorobenzene degradation in Bacillus amyloliquefaciens (strain FZB42)
Subsystem of Path2Models BMID000000140851, a genome-scale metabolic model of Bacillus amyloliquefaciens (strain FZB42). It holds 1 reaction and 2 genes.
The model assigns no subsystems; reactions are grouped by the KEGG pathway of their KEGG reaction, so a group may be only a fragment of its pathway. Arrows are two-way because the pipeline did not curate directions.

1. Chloroacetic acid halidohydrolase, EC 3.8.1.10, 3.8.1.2, 3.8.1.3, 3.8.1.9
   H(+) + glycolate + Cl(-) <-> chloroacetate + H2O  (intracellular)
   Genes: RBAM_RS01240 [RBAM_002470] or MetaCyc_GCM4_245_MONOMER